One subsystem of KB18 (AGStecher/OMM12-Resource), a genome-scale metabolic model of Acutalibacter muris: 3 reactions and 1 gene.

1. 3-oxoadipate:NAD+ oxidoreductase, EC 1.3.1.32
   H+ + NADH + Maleylacetate → NAD + 3-Oxoadipate  (cytosol)
   Genes: QQR29903_1
   KEGG R02988; MetaNetX MNXR107871

2. 3-oxoadipate:NADP+ oxidoreductase, EC 1.3.1.32
   H+ + NADPH + Maleylacetate → NADP + 3-Oxoadipate  (cytosol)
   Genes: QQR29903_1
   KEGG R02989; MetaNetX MNXR107872

3. maleylacetate reductase, EC 1.3.1.32
   H+ + NADH + 5-Methylmaleylacetate → NAD + 2-Methyl-3-oxoadipate  (cytosol)
   Genes: QQR29903_1

Subsystem: 2,4,5-trichlorophenoxyacetate degradation